map00523 in an organism or community that the file does not name
Subsystem of A1 (SystemsBioinformatics/pub-data), a genome-scale metabolic model of an organism or community that the file does not name. It holds 4 reactions and 4 genes.

1. Glucose-1-phosphate thymidylyltransferase (G1PTT), EC 2.7.7.24
   DTTP C10H13N2O14P3 + D-Glucose 1-phosphate + H+ -> DTDPglucose + Diphosphate  (cytosol)
   Genes: BP3327

2. DTDPglucose 4,6-dehydratase (TDPGDH), EC 4.2.1.46
   DTDPglucose -> H2O + DTDP-4-dehydro-6-deoxy-D-glucose  (cytosol)
   Genes: BP0109

3. DTDP-4-dehydrorhamnose 3,5-epimerase (TDPDRE), EC 5.1.3.13
   DTDP-4-dehydro-6-deoxy-D-glucose -> DTDP-4-dehydro-6-deoxy-L-mannose  (cytosol)
   Genes: BP0107

4. DTDP-4-dehydrorhamnose reductase (TDPDRR), EC 1.1.1.133
   DTDP-4-dehydro-6-deoxy-L-mannose + NADPH + H+ -> NADP+ + DTDP-L-rhamnose  (cytosol)
   Genes: BP0108